One subsystem of Path2Models BMID000000142177, a genome-scale metabolic model of Listeria monocytogenes SLCC2378: 11 reactions and 11 genes.
The model assigns no subsystems; reactions are grouped by the KEGG pathway of their KEGG reaction, so a group may be only a fragment of its pathway. Arrows are two-way because the pipeline did not curate directions.

1. isocitrate hydro-lyase (cis-aconitate-forming), EC 4.2.1.3
   H2O + cis-aconitate(3-) <=> isocitrate(3-)  (intracellular)
   Genes: LMOSLCC2378_1659

2. citrate hydro-lyase (cis-aconitate-forming), EC 4.2.1.3, 4.2.1.4
   H2O + cis-aconitate(3-) <=> citrate  (intracellular)
   Genes: LMOSLCC2378_1659

3. acetyl-CoA:oxaloacetate C-acetyltransferase (thioester-hydrolysing), EC 2.3.3.1, 2.3.3.3, 4.1.3.7
   H2O + acetyl-CoA(4-) + oxaloacetate <=> H(+) + CoA + citrate  (intracellular)
   Genes: LMOSLCC2378_1585

4. Acetyl-CoA:acetyl-CoA C-acetyltransferase, EC 2.3.1.16, 2.3.1.9
   CoA + acetoacetyl-CoA(4-) <=> 2 acetyl-CoA(4-)  (intracellular)
   Genes: LMOSLCC2378_1430

5. L-Glutamate:ammonia ligase (ADP-forming), EC 6.3.1.2
   H(+) + L-glutamine zwitterion + ADP + phosphate <=> NH4(+) + ATP + L-glutamate  (intracellular)
   Genes: LMOSLCC2378_1313

6. glycine synthase, EC 1.4.4.2, 1.8.1.4, 2.1.2.10
   glycine + (6S)-5,6,7,8-tetrahydrofolate + NAD(+) <=> NADH(2-) + CO(2) + NH4(+) + (6R)-5,10-methylenetetrahydrofolate  (intracellular)
   Genes: LMOSLCC2378_2427 or LMOSLCC2378_1361

7. Formate:NAD+ oxidoreductase, EC 1.2.1.2
   formate + NAD(+) <=> NADH(2-) + CO(2)  (intracellular)
   Genes: LMOSLCC2378_2588

8. 5,10-Methylenetetrahydrofolate:glycine hydroxymethyltransferase, EC 2.1.2.1
   (6R)-5,10-methylenetetrahydrofolate + H2O + glycine <=> L-serine + (6S)-5,6,7,8-tetrahydrofolate  (intracellular)
   Genes: LMOSLCC2378_2543 or LMOSLCC2378_1361

9. L-Serine:glyoxylate aminotransferase, EC 2.6.1.45
   L-serine + glyoxylate <=> glycine + 3-hydroxypyruvate  (intracellular)
   Genes: LMOSLCC2378_2543

10. ATP:(R)-glycerate 3-phosphotransferase, EC 2.7.1.31
   H(+) + 3-phospho-D-glycerate + ADP <=> D-glycerate + ATP  (intracellular)
   Genes: LMOSLCC2378_2751 or LMOSLCC2378_2850

11. hydrogen-peroxide:hydrogen-peroxide oxidoreductase, EC 1.11.1.21, 1.11.1.6
   2 H2O + dioxygen <=> 2 hydrogen peroxide  (intracellular)
   Genes: LMOSLCC2378_2803

Genes: LMOSLCC2378_1659, LMOSLCC2378_1585, LMOSLCC2378_1430, LMOSLCC2378_1313, LMOSLCC2378_2751, LMOSLCC2378_2850, LMOSLCC2378_2543, LMOSLCC2378_1361, LMOSLCC2378_2588, LMOSLCC2378_2427, LMOSLCC2378_2803

Subsystem: Glyoxylate and dicarboxylate metabolism